Pathway: Biosynthesis of secondary metabolites - Elaeis guineensis (African oil palm) (part 1 of 5)
KEGG pathway egu01110
Organism: Elaeis guineensis (African oil palm) (Eukaryotes > Plants > Monocots > Palm family)
Derived from the reference map by orthology, which does not show that the pathway is active here.
Class: Pathway map

## Phytosterol biosynthesis, squalene 2,3-epoxide => campesterol/sitosterol (module M00917, complete in this genome)
(1) (S)-2,3-Epoxysqualene <=> Cycloartenol (R03200, EC 5.4.99.8). Catalysed by cycloartenol synthase: 105033111, 105049265, 105049266, 105049267, 105053370.
(2) Cycloartenol <=> 24-Methylidenecycloartanol. Cycloartenol + S-Adenosyl-L-methionine <=> 24-Methylidenecycloartanol + S-Adenosyl-L-homocysteine (R07481, EC 2.1.1.41). Catalysed by sterol 24-C-methyltransferase: 105035517, 105046511, 105055167.
(3) 24-Methylidenecycloartanol <=> 3beta-Hydroxy-4beta,14alpha-dimethyl-9beta,19-cyclo-5alpha-ergost-24(24(1))-en-4alpha-carboxylate. 24-Methylidenecycloartanol + 6 Ferrocytochrome b5 + 3 Oxygen + 6 H+ <=> 3beta-Hydroxy-4beta,14alpha-dimethyl-9beta,19-cyclo-5alpha-ergost-24(24(1))-en-4alpha-carboxylate + 6 Ferricytochrome b5 + 4 H2O (R12377, EC 1.14.18.10). Catalysed by plant 4,4-dimethylsterol C-4alpha-methyl-monooxygenase: 105033591, 105035357, 105042945, 140852517.
(4) 3beta-Hydroxy-4beta,14alpha-dimethyl-9beta,19-cyclo-5alpha-ergost-24(24(1))-en-4alpha-carboxylate <=> Cycloeucalenone. 3beta-Hydroxy-4beta,14alpha-dimethyl-9beta,19-cyclo-5alpha-ergost-24(24(1))-en-4alpha-carboxylate + NAD+ <=> Cycloeucalenone + NADH + CO2 + H+ (R12371, EC 1.1.1.418). Catalysed by plant 3beta-hydroxysteroid-4alpha-carboxylate 3-dehydrogenase: 105035203, 105056704.
(5) Cycloeucalenone <=> Cycloeucalenol. Reaction R12399. No gene is listed for this step.
(6) Cycloeucalenol <=> Obtusifoliol (R03775, EC 5.5.1.9). Catalysed by cycloeucalenol cycloisomerase: 105038657, 105043283, 105051400.
(7) Obtusifoliol <=> 4alpha-Methyl-5alpha-ergosta-8,14,24(28)-trien-3beta-ol. Obtusifoliol + 3 [Reduced NADPH---hemoprotein reductase] + 3 Oxygen <=> 4alpha-Methyl-5alpha-ergosta-8,14,24(28)-trien-3beta-ol + Formate + 3 [Oxidized NADPH---hemoprotein reductase] + 4 H2O (R05731, EC 1.14.14.154). Catalysed by sterol 14alpha-demethylase: 105051084.
(8) 4alpha-Methyl-5alpha-ergosta-8,14,24(28)-trien-3beta-ol <=> 4alpha-Methylfecosterol. 4alpha-Methyl-5alpha-ergosta-8,14,24(28)-trien-3beta-ol + NADPH + H+ <=> 4alpha-Methylfecosterol + NADP+ (R07483, EC 1.3.1.70). Catalysed by Delta14-sterol reductase: 105035969.
(9) 4alpha-Methylfecosterol <=> 24-Methylenelophenol (R07484, EC 5.3.3.5). Catalysed by cholestenol Delta-isomerase: 105037247, 105050974, 140859768.
(10) 24-Methylenelophenol <=> 24-Ethylidenelophenol. S-Adenosyl-L-methionine + 24-Methylenelophenol <=> S-Adenosyl-L-homocysteine + 24-Ethylidenelophenol (R05776, EC 2.1.1.143). Catalysed by 24-methylenesterol C-methyltransferase: 105061201.
(11) 24-Ethylidenelophenol <=> 4alpha-Carboxy-stigmasta-7,24(24(1))-dien-3beta-ol. 24-Ethylidenelophenol + 6 Ferrocytochrome b5 + 3 Oxygen + 6 H+ <=> 4alpha-Carboxy-stigmasta-7,24(24(1))-dien-3beta-ol + 6 Ferricytochrome b5 + 4 H2O (R12379, EC 1.14.18.11). Catalysed by plant 4alpha-monomethylsterol monooxygenase: 105044346, 105046366, 105052184, 105056895.
(12) 4alpha-Carboxy-stigmasta-7,24(24(1))-dien-3beta-ol <=> Avenastenone. 4alpha-Carboxy-stigmasta-7,24(24(1))-dien-3beta-ol + NAD+ <=> Avenastenone + NADH + CO2 + H+ (R12376, EC 1.1.1.418). Catalysed by plant 3beta-hydroxysteroid-4alpha-carboxylate 3-dehydrogenase: 105035203, 105056704.
(13) Avenastenone <=> Delta7-Avenasterol. Reaction R12401. No gene is listed for this step.
(14) Delta7-Avenasterol <=> 5-Dehydroavenasterol. Delta7-Avenasterol + 2 Ferrocytochrome b5 + Oxygen + 2 H+ <=> 5-Dehydroavenasterol + 2 Ferricytochrome b5 + 2 H2O (R07486, EC 1.14.19.20). Catalysed by Delta7-sterol 5-desaturase: 105041251, 105048406.
(15) 5-Dehydroavenasterol <=> Isofucosterol (R07487, EC 1.3.1.21). Catalysed by 7-dehydrocholesterol reductase: 105049359, 105050866.
(16) Isofucosterol <=> beta-Sitosterol. Isofucosterol + NADPH + H+ <=> beta-Sitosterol + NADP+ (R07488, EC 1.3.1.-). Catalysed by Delta24-sterol reductase: 105055409, 105058937.
(17) From the product of step 9: 24-Methylenelophenol <=> 3beta-Hydroxyergosta-7,24(24(1))-dien-4alpha-carboxylate. 24-Methylenelophenol + 6 Ferrocytochrome b5 + 3 Oxygen + 6 H+ <=> 3beta-Hydroxyergosta-7,24(24(1))-dien-4alpha-carboxylate + 6 Ferricytochrome b5 + 4 H2O (R12378, EC 1.14.18.11). Catalysed by plant 4alpha-monomethylsterol monooxygenase: 105044346, 105046366, 105052184, 105056895.
(18) 3beta-Hydroxyergosta-7,24(24(1))-dien-4alpha-carboxylate <=> Episterone. 3beta-Hydroxyergosta-7,24(24(1))-dien-4alpha-carboxylate + NAD+ <=> Episterone + NADH + CO2 + H+ (R12375, EC 1.1.1.418). Catalysed by plant 3beta-hydroxysteroid-4alpha-carboxylate 3-dehydrogenase: 105035203, 105056704.
(19) Episterone <=> Episterol. Reaction R12400. No gene is listed for this step.
(20) Episterol <=> 5-Dehydroepisterol. Episterol + 2 Ferrocytochrome b5 + Oxygen + 2 H+ <=> 5-Dehydroepisterol + 2 Ferricytochrome b5 + 2 H2O (R07491, EC 1.14.19.20). Catalysed by Delta7-sterol 5-desaturase: 105041251, 105048406.
(21) 5-Dehydroepisterol <=> 24-Methylenecholesterol (R07492, EC 1.3.1.21). Catalysed by 7-dehydrocholesterol reductase: 105049359, 105050866.
(22) 24-Methylenecholesterol <=> Campesterol. 24-Methylenecholesterol + NADPH + H+ <=> Campesterol + NADP+ (R07493, EC 1.3.1.-). Catalysed by Delta24-sterol reductase: 105055409, 105058937.

## Jasmonic acid biosynthesis (module M00113, complete in this genome)
(1) (9Z,12Z,15Z)-Octadecatrienoic acid <=> 13(S)-HPOT. (9Z,12Z,15Z)-Octadecatrienoic acid + Oxygen <=> 13(S)-HPOT (R07869, EC 1.13.11.12). Catalysed by lipoxygenase: 105038631, 105039460, 105041807, 105050486, 105051386, 105053112, 105056718, 105061262, 105061263, 140851551, 140851988, 140856490.
(2) 13(S)-HPOT <=> (9Z,15Z)-(13S)-12,13-Epoxyoctadeca-9,11,15-trienoic acid. 13(S)-HPOT <=> (9Z,15Z)-(13S)-12,13-Epoxyoctadeca-9,11,15-trienoic acid + H2O (R07863, EC 4.2.1.92). Catalysed by hydroperoxide dehydratase: 105036431, 105039328, 105040402, 105060026.
(3) (9Z,15Z)-(13S)-12,13-Epoxyoctadeca-9,11,15-trienoic acid <=> (9S,13S,15Z)-12-Oxophyto-10,15-dienoate (R03402, EC 5.3.99.6). Catalysed by allene oxide cyclase: 105041662, 105047523.
(4) (9S,13S,15Z)-12-Oxophyto-10,15-dienoate <=> (9S,13S,15Z)-12-Oxo-10,11-dihydrophyto-15-enoate. (9S,13S,15Z)-12-Oxo-10,11-dihydrophyto-15-enoate + NADP+ <=> (9S,13S,15Z)-12-Oxophyto-10,15-dienoate + NADPH + H+ (R03401, EC 1.3.1.42). Catalysed by 12-oxophytodienoic acid reductase: 105038559, 105038560, 105051588, 105051589, 105051591, 105051592, 105051651, 140850897, 140851561, 140851659, 140851660, 140858630.
(5) (9S,13S,15Z)-12-Oxo-10,11-dihydrophyto-15-enoate <=> OPC8-CoA. ATP + (9S,13S,15Z)-12-Oxo-10,11-dihydrophyto-15-enoate + CoA <=> AMP + Diphosphate + OPC8-CoA (R07887, EC 6.2.1.-). Catalysed by OPC-8:0 CoA ligase 1: 105032483, 105055657, 105059135, 105059235, 105061552, 105061553, 140852666.
(6) OPC8-CoA <=> trans-2-Enoyl-OPC8-CoA. OPC8-CoA + FAD <=> trans-2-Enoyl-OPC8-CoA + FADH2 (R07888, EC 1.3.3.6). Catalysed by acyl-CoA oxidase: 105040970, 105041633, 105044588, 105054765, 105057357, 105059458.
(7) trans-2-Enoyl-OPC8-CoA <=> 3-Oxo-OPC8-CoA. 3-Hydroxy-OPC8-CoA <=> trans-2-Enoyl-OPC8-CoA + H2O (R07889, EC 4.2.1.17). Catalysed by enoyl-CoA hydratase/3-hydroxyacyl-CoA dehydrogenase: 105040837, 105045176, 105048300, 105052538. Alternatively: 3-Hydroxy-OPC8-CoA + NAD+ <=> 3-Oxo-OPC8-CoA + NADH + H+ (R07890, EC 1.1.1.211, 1.1.1.35). Catalysed by enoyl-CoA hydratase/3-hydroxyacyl-CoA dehydrogenase: 105040837, 105045176, 105048300, 105052538.
(8) 3-Oxo-OPC8-CoA <=> OPC6-CoA. OPC6-CoA + Acetyl-CoA <=> CoA + 3-Oxo-OPC8-CoA (R07891, EC 2.3.1.16). Catalysed by acetyl-CoA acyltransferase 1: 105043155, 105053607, 105055550, 105059131.
(9) OPC6-CoA <=> trans-2-Enoyl-OPC6-CoA. OPC6-CoA + FAD <=> trans-2-Enoyl-OPC6-CoA + FADH2 (R07892, EC 1.3.3.6). Catalysed by acyl-CoA oxidase: 105040970, 105041633, 105044588, 105054765, 105057357, 105059458.
(10) trans-2-Enoyl-OPC6-CoA <=> 3-Oxo-OPC6-CoA. 3-Hydroxy-OPC6-CoA <=> trans-2-Enoyl-OPC6-CoA + H2O (R07893, EC 4.2.1.17). Catalysed by enoyl-CoA hydratase/3-hydroxyacyl-CoA dehydrogenase: 105040837, 105045176, 105048300, 105052538. Alternatively: 3-Hydroxy-OPC6-CoA + NAD+ <=> 3-Oxo-OPC6-CoA + NADH + H+ (R07894, EC 1.1.1.211, 1.1.1.35). Catalysed by enoyl-CoA hydratase/3-hydroxyacyl-CoA dehydrogenase: 105040837, 105045176, 105048300, 105052538.
(11) 3-Oxo-OPC6-CoA <=> OPC4-CoA. OPC4-CoA + Acetyl-CoA <=> CoA + 3-Oxo-OPC6-CoA (R07895, EC 2.3.1.16). Catalysed by acetyl-CoA acyltransferase 1: 105043155, 105053607, 105055550, 105059131.
(12) OPC4-CoA <=> trans-2-Enoyl-OPC4-CoA. OPC4-CoA + FAD <=> trans-2-Enoyl-OPC4-CoA + FADH2 (R07896, EC 1.3.3.6). Catalysed by acyl-CoA oxidase: 105040970, 105041633, 105044588, 105054765, 105057357, 105059458.
(13) trans-2-Enoyl-OPC4-CoA <=> 3-Oxo-OPC4-CoA. 3-Hydroxy-OPC4-CoA <=> trans-2-Enoyl-OPC4-CoA + H2O (R07897, EC 4.2.1.17). Catalysed by enoyl-CoA hydratase/3-hydroxyacyl-CoA dehydrogenase: 105040837, 105045176, 105048300, 105052538. Alternatively: 3-Hydroxy-OPC4-CoA + NAD+ <=> 3-Oxo-OPC4-CoA + NADH + H+ (R07898, EC 1.1.1.211, 1.1.1.35). Catalysed by enoyl-CoA hydratase/3-hydroxyacyl-CoA dehydrogenase: 105040837, 105045176, 105048300, 105052538.
(14) 3-Oxo-OPC4-CoA <=> (+)-7-Isojasmonic acid CoA. (+)-7-Isojasmonic acid CoA + Acetyl-CoA <=> CoA + 3-Oxo-OPC4-CoA (R07899, EC 2.3.1.16). Catalysed by acetyl-CoA acyltransferase 1: 105043155, 105053607, 105055550, 105059131.
(15) (+)-7-Isojasmonic acid CoA => (+)-7-Isojasmonic acid. Reaction R07902. No gene is listed for this step.

## Monolignol biosynthesis, phenylalanine/tyrosine => monolignol (module M00039, complete in this genome)
(1) L-Phenylalanine <=> trans-Cinnamate. L-Phenylalanine <=> trans-Cinnamate + Ammonia (R00697, EC 4.3.1.24). Catalysed by phenylalanine ammonia-lyase: 105033424, 105035781, 105041875, 105054501, 105055673.
(2) trans-Cinnamate <=> 4-Coumarate. trans-Cinnamate + [Reduced NADPH---hemoprotein reductase] + Oxygen <=> 4-Coumarate + [Oxidized NADPH---hemoprotein reductase] + H2O (R02253, EC 1.14.14.91). Catalysed by trans-cinnamate 4-monooxygenase: 105044830, 105045995, 105049276, 105050451, 105052309, 105057212.
(3) New starting compound: L-Tyrosine <=> 4-Coumarate. Reaction R00737. No gene is listed for this step.
(4) 4-Coumarate <=> p-Coumaroyl-CoA. ATP + 4-Coumarate + CoA <=> AMP + Diphosphate + p-Coumaroyl-CoA (R01616, EC 6.2.1.12). Catalysed by 4-coumarate--CoA ligase: 105038663, 105039259, 105039619, 105042958, 105044100, 105048835, 105049351, 105050370, 105053813, 109506240, 140851637, 140851749.
(5) p-Coumaroyl-CoA <=> 4-Hydroxycinnamyl aldehyde. 4-Hydroxycinnamyl aldehyde + CoA + NADP+ <=> p-Coumaroyl-CoA + NADPH + H+ (R01615, EC 1.2.1.44). Catalysed by cinnamoyl-CoA reductase: 105032902, 105032903, 105034771, 105036005, 105050729, 105060184.
(6) 4-Hydroxycinnamyl aldehyde <=> 4-Coumaryl alcohol. 4-Hydroxycinnamyl aldehyde + NADPH + H+ <=> 4-Coumaryl alcohol + NADP+ (R07437, EC 1.1.1.195). Catalysed by cinnamyl-alcohol dehydrogenase: 105043276, 105044021, 105052938, 105054382, 105054383, 105061001, 140852546.
(7) From the product of step 4: p-Coumaroyl-CoA <=> 4-Coumaroylshikimate. p-Coumaroyl-CoA + Shikimate <=> CoA + 4-Coumaroylshikimate (R02416, EC 2.3.1.133). Catalysed by shikimate O-hydroxycinnamoyltransferase: 105037012, 105037184, 105060153, 105060154, 140853465, 140854846, 140854847.
(8) 4-Coumaroylshikimate <=> 5-O-Caffeoylshikimic acid. 4-Coumaroylshikimate + [Reduced NADPH---hemoprotein reductase] + Oxygen <=> 5-O-Caffeoylshikimic acid + [Oxidized NADPH---hemoprotein reductase] + H2O (R06582, EC 1.14.14.96). Catalysed by 5-O-(4-coumaroyl)-D-quinate 3'-monooxygenase: 105033349, 105052441.
(9) 5-O-Caffeoylshikimic acid <=> Caffeoyl-CoA. 5-O-Caffeoylshikimic acid + CoA <=> Caffeoyl-CoA + Shikimate (R07433, EC 2.3.1.133). Catalysed by shikimate O-hydroxycinnamoyltransferase: 105037012, 105037184, 105060153, 105060154, 140853465, 140854846, 140854847.
(10) Caffeoyl-CoA <=> Feruloyl-CoA. S-Adenosyl-L-methionine + Caffeoyl-CoA <=> S-Adenosyl-L-homocysteine + Feruloyl-CoA (R01942, EC 2.1.1.104). Catalysed by caffeoyl-CoA O-methyltransferase: 105032439, 105050332, 105051169, 105051171, 105051182, 140851598, 140852054.
(11) Feruloyl-CoA <=> Coniferyl aldehyde. Coniferyl aldehyde + CoA + NADP+ <=> Feruloyl-CoA + NADPH + H+ (R02193, EC 1.2.1.44). Catalysed by cinnamoyl-CoA reductase: 105032902, 105032903, 105034771, 105036005, 105050729, 105060184.
(12) Coniferyl aldehyde <=> Coniferyl alcohol. Coniferyl alcohol + NADP+ <=> Coniferyl aldehyde + NADPH + H+ (R02593, EC 1.1.1.195). Catalysed by cinnamyl-alcohol dehydrogenase: 105043276, 105044021, 105052938, 105054382, 105054383, 105061001, 140852546.
(13) From the product of step 11: Coniferyl aldehyde <=> 5-Hydroxyconiferaldehyde. Coniferyl aldehyde + NADPH + H+ + Oxygen <=> 5-Hydroxyconiferaldehyde + NADP+ + H2O (R06572, EC 1.14.13.-). Catalysed by ferulate-5-hydroxylase: 105043509, 105054060.
(14) 5-Hydroxyconiferaldehyde <=> Sinapoyl aldehyde. 5-Hydroxyconiferaldehyde + S-Adenosyl-L-methionine <=> Sinapoyl aldehyde + S-Adenosyl-L-homocysteine (R06576, EC 2.1.1.68). Catalysed by caffeic acid 3-O-methyltransferase / acetylserotonin O-methyltransferase / flavone 3'-O-methyltransferase: 105037617, 105042923, 105054950, 105054951, 105054994.
(15) Sinapoyl aldehyde <=> Sinapyl alcohol. Sinapyl alcohol + NADP+ <=> Sinapoyl aldehyde + NADPH + H+ (R03918, EC 1.1.1.195). Catalysed by cinnamyl-alcohol dehydrogenase: 105043276, 105044021, 105052938, 105054382, 105054383, 105061001, 140852546.

## Tocopherol/tocotorienol biosynthesis, homogentisate + phytyl/geranylgeranyl-PP => tocopherol/tocotorienol (module M00112, complete in this genome)
(1) Phytyl diphosphate + Homogentisate <=> 2-Methyl-6-phytylquinol. Phytyl diphosphate + Homogentisate <=> 2-Methyl-6-phytylquinol + Diphosphate + CO2 (R07500, EC 2.5.1.115). Catalysed by homogentisate phytyltransferase / homogentisate geranylgeranyltransferase: 105050383, 105052944.
(2) 2-Methyl-6-phytylquinol <=> 2,3-Dimethyl-5-phytylquinol. 2-Methyl-6-phytylquinol + S-Adenosyl-L-methionine <=> 2,3-Dimethyl-5-phytylquinol + S-Adenosyl-L-homocysteine (R07501, EC 2.1.1.295). Catalysed by MPBQ/MSBQ methyltransferase: 105055609.
(3) 2,3-Dimethyl-5-phytylquinol <=> gamma-Tocopherol (R07502, EC 5.5.1.24). Catalysed by tocopherol cyclase: 105040851.
(4) gamma-Tocopherol <=> alpha-Tocopherol. S-Adenosyl-L-methionine + gamma-Tocopherol <=> S-Adenosyl-L-homocysteine + alpha-Tocopherol (R07236, EC 2.1.1.95). Catalysed by tocopherol O-methyltransferase: 105033221.
(5) From the product of step 1: 2-Methyl-6-phytylquinol <=> delta-Tocopherol (R07503, EC 5.5.1.24). Catalysed by tocopherol cyclase: 105040851.
(6) delta-Tocopherol <=> beta-Tocopherol. delta-Tocopherol + S-Adenosyl-L-methionine <=> beta-Tocopherol + S-Adenosyl-L-homocysteine (R07504, EC 2.1.1.95). Catalysed by tocopherol O-methyltransferase: 105033221.
(7) From the substrate of step 1: Geranylgeranyl diphosphate + Homogentisate <=> 6-Geranylgeranyl-2-methylbenzene-1,4-diol. Geranylgeranyl diphosphate + Homogentisate <=> Diphosphate + 6-Geranylgeranyl-2-methylbenzene-1,4-diol + CO2 (R10708, EC 2.5.1.116). Catalysed by homogentisate phytyltransferase / homogentisate geranylgeranyltransferase: 105050383, 105052944.
(8) 6-Geranylgeranyl-2-methylbenzene-1,4-diol <=> 6-Geranylgeranyl-2,3-dimethylbenzene-1,4-diol. S-Adenosyl-L-methionine + 6-Geranylgeranyl-2-methylbenzene-1,4-diol <=> S-Adenosyl-L-homocysteine + 6-Geranylgeranyl-2,3-dimethylbenzene-1,4-diol (R10710, EC 2.1.1.295). Catalysed by MPBQ/MSBQ methyltransferase: 105055609.
(9) 6-Geranylgeranyl-2,3-dimethylbenzene-1,4-diol <=> gamma-Tocotrienol. gamma-Tocotrienol <=> 6-Geranylgeranyl-2,3-dimethylbenzene-1,4-diol (R10624, EC 5.5.1.24). Catalysed by tocopherol cyclase: 105040851.
(10) gamma-Tocotrienol <=> alpha-Tocotrienol. S-Adenosyl-L-methionine + gamma-Tocotrienol <=> S-Adenosyl-L-homocysteine + alpha-Tocotrienol (R10491, EC 2.1.1.95). Catalysed by tocopherol O-methyltransferase: 105033221.
(11) From the product of step 7: 6-Geranylgeranyl-2-methylbenzene-1,4-diol <=> delta-Tocotrienol. delta-Tocotrienol <=> 6-Geranylgeranyl-2-methylbenzene-1,4-diol (R10623, EC 5.5.1.24). Catalysed by tocopherol cyclase: 105040851.
(12) delta-Tocotrienol <=> beta-Tocotrienol. S-Adenosyl-L-methionine + delta-Tocotrienol <=> S-Adenosyl-L-homocysteine + beta-Tocotrienol (R10492, EC 2.1.1.95). Catalysed by tocopherol O-methyltransferase: 105033221.

## Lycopene biosynthesis, geranylgeranyl-PP => lycopene (module M00097, complete in this genome)
(1) Geranylgeranyl diphosphate <=> Prephytoene diphosphate. 2 Geranylgeranyl diphosphate <=> Diphosphate + Prephytoene diphosphate (R02065, EC 2.5.1.32). Catalysed by 15-cis-phytoene synthase: 105036797, 105058894, 105060468.
(2) Prephytoene diphosphate <=> 15-cis-Phytoene. Prephytoene diphosphate <=> Diphosphate + 15-cis-Phytoene (R04218, EC 2.5.1.32). Catalysed by 15-cis-phytoene synthase: 105036797, 105058894, 105060468.
(3) 15-cis-Phytoene <=> 15,9'-dicis-Phytofluene. 15-cis-Phytoene + Plastoquinone <=> 15,9'-dicis-Phytofluene + Plastoquinol (R09653, EC 1.3.5.5). Catalysed by 15-cis-phytoene desaturase: 105056650.
(4) 15,9'-dicis-Phytofluene <=> 9,15,9'-tricis-zeta-Carotene. 15,9'-dicis-Phytofluene + Plastoquinone <=> 9,15,9'-tricis-zeta-Carotene + Plastoquinol (R09654, EC 1.3.5.5). Catalysed by 15-cis-phytoene desaturase: 105056650.
(5) 9,15,9'-tricis-zeta-Carotene <=> 9,9'-dicis-zeta-Carotene (R09655, EC 5.2.1.12). Catalysed by zeta-carotene isomerase: 105038852.
(6) 9,9'-dicis-zeta-Carotene <=> 7,9,9'-tricis-Neurosporene. 9,9'-dicis-zeta-Carotene + Quinone <=> 7,9,9'-tricis-Neurosporene + Hydroquinone (R09656, EC 1.3.5.6). Catalysed by zeta-carotene desaturase: 105054948.
(7) 7,9,9'-tricis-Neurosporene <=> 7,9,7',9'-tetracis-Lycopene. 7,9,9'-tricis-Neurosporene + Quinone <=> 7,9,7',9'-tetracis-Lycopene + Hydroquinone (R09658, EC 1.3.5.6). Catalysed by zeta-carotene desaturase: 105054948.
(8) 7,9,7',9'-tetracis-Lycopene <=> Lycopene (R07512, EC 5.2.1.13). Catalysed by prolycopene isomerase: 105042411.
(9) From the product of step 2: 15-cis-Phytoene <=> all-trans-Phytofluene. Reaction R09692. No gene is listed for this step.
(10) all-trans-Phytofluene <=> all-trans-zeta-Carotene. all-trans-Phytofluene + Acceptor <=> all-trans-zeta-Carotene + Reduced acceptor (R04787, EC 1.3.5.5). Catalysed by 15-cis-phytoene desaturase: 105056650.
(11) all-trans-zeta-Carotene <=> all-trans-Neurosporene. all-trans-zeta-Carotene + Reduced acceptor + Oxygen <=> all-trans-Neurosporene + 2 H2O + Acceptor (R04798, EC 1.3.5.6). Catalysed by zeta-carotene desaturase: 105054948.
(12) all-trans-Neurosporene <=> Lycopene. all-trans-Neurosporene + Reduced acceptor + Oxygen <=> Lycopene + Acceptor + 2 H2O (R04800, EC 1.3.5.6). Catalysed by zeta-carotene desaturase: 105054948.

## Photorespiration (module M00532, complete in this genome)
(1) D-Ribulose 1,5-bisphosphate <=> 2-Phosphoglycolate + 3-Phospho-D-glycerate. D-Ribulose 1,5-bisphosphate + Oxygen <=> 3-Phospho-D-glycerate + 2-Phosphoglycolate (R03140, EC 4.1.1.39). Catalysed by ribulose-bisphosphate carboxylase large chain: rbcL (12079473); ribulose-bisphosphate carboxylase small chain: 105039639, 105041203, 105048437.
(2) 2-Phosphoglycolate <=> Glycolate. 2-Phosphoglycolate + H2O <=> Glycolate + Orthophosphate (R01334, EC 3.1.3.18). Catalysed by phosphoglycolate phosphatase: 105050643, 105051428.
(3) Glycolate + Oxygen <=> Glyoxylate + Hydrogen peroxide (R00475, EC 1.1.3.15). Catalysed by (S)-2-hydroxy-acid oxidase: 105033990, 105036923, 105058595, 105059510.
(4) Hydrogen peroxide <=> Oxygen. 2 Hydrogen peroxide <=> Oxygen + 2 H2O (R00009, EC 1.11.1.6). Catalysed by catalase: 105033846, 105042655, 105054906, 105059701.
(5) From the product of step 3: Glyoxylate + L-Glutamate <=> 2-Oxoglutarate + Glycine. Glycine + 2-Oxoglutarate <=> Glyoxylate + L-Glutamate (R00372, EC 2.6.1.4, 2.6.1.44). Catalysed by alanine-glyoxylate transaminase / (R)-3-amino-2-methylpropionate-pyruvate transaminase: 105044778, 105045932, 105048590; alanine-glyoxylate transaminase / serine-glyoxylate transaminase / serine-pyruvate transaminase: 105035354, 105057640; glutamate--glyoxylate aminotransferase: 105049882, 105050532.
- Alternative to step 5: Glyoxylate => Glycine. L-Alanine + Glyoxylate <=> Pyruvate + Glycine (R00369, EC 2.6.1.44). Catalysed by alanine-glyoxylate transaminase / (R)-3-amino-2-methylpropionate-pyruvate transaminase: 105044778, 105045932, 105048590; alanine-glyoxylate transaminase / serine-glyoxylate transaminase / serine-pyruvate transaminase: 105035354, 105057640; glutamate--glyoxylate aminotransferase: 105049882, 105050532.
(6) Glycine <=> L-Serine. 5,10-Methylenetetrahydrofolate + Glycine + H2O <=> Tetrahydrofolate + L-Serine (R00945, EC 2.1.2.1). Catalysed by glycine hydroxymethyltransferase: 105034921, 105036886, 105038419, 105038874, 105042733, 105051832.
(7) L-Serine + Glyoxylate <=> Hydroxypyruvate + Glycine (R00588, EC 2.6.1.45). Catalysed by alanine-glyoxylate transaminase / serine-glyoxylate transaminase / serine-pyruvate transaminase: 105035354, 105057640.
(8) Hydroxypyruvate <=> D-Glycerate. D-Glycerate + NAD+ <=> Hydroxypyruvate + NADH + H+ (R01388, EC 1.1.1.29, 1.1.1.81). Catalysed by glycerate dehydrogenase: 105044036, 105053770; glyoxylate/hydroxypyruvate reductase: 105043221, 105054285, 105054286. Alternatively: D-Glycerate + NADP+ <=> Hydroxypyruvate + NADPH + H+ (R01392, EC 1.1.1.79, 1.1.1.81). Catalysed by glyoxylate/hydroxypyruvate reductase: 105043221, 105054285, 105054286; glyoxylate/succinic semialdehyde reductase: 105037121, 105047663, 105051539.
(9) D-Glycerate <=> 3-Phospho-D-glycerate. ATP + D-Glycerate <=> ADP + 3-Phospho-D-glycerate (R01514, EC 2.7.1.31). Catalysed by D-glycerate 3-kinase: 105039298.
(10) From the product of step 7: Glycine <=> Ammonia. Glycine + Tetrahydrofolate + NAD+ <=> 5,10-Methylenetetrahydrofolate + Ammonia + CO2 + NADH + H+ (R01221, EC 1.4.1.27). Catalysed by glycine cleavage system P protein (glycine dehydrogenase): 105047677, 105060641; dihydrolipoyl dehydrogenase: 105039925, 105040020, 105059764; glycine cleavage system T protein (aminomethyltransferase): 105035926; glycine cleavage system H protein: 105049207, 105055010, 105059577, 105059867.

## Valine/isoleucine biosynthesis, pyruvate => valine / 2-oxobutanoate => isoleucine (module M00019, complete in this genome)
(1) Pyruvate <=> (S)-2-Acetolactate. (S)-2-Acetolactate + CO2 <=> 2 Pyruvate (R00226, EC 2.2.1.6). Catalysed by acetolactate synthase I/II/III large subunit: 105038802; acetolactate synthase I/III small subunit: 105036769, 105037762.
(2) (S)-2-Acetolactate <=> 3-Hydroxy-3-methyl-2-oxobutanoic acid (R05071, EC 1.1.1.86). Catalysed by ketol-acid reductoisomerase: 105038981, 105047589, 105048182.
(3) 3-Hydroxy-3-methyl-2-oxobutanoic acid <=> (R)-2,3-Dihydroxy-3-methylbutanoate. (R)-2,3-Dihydroxy-3-methylbutanoate + NADP+ <=> 3-Hydroxy-3-methyl-2-oxobutanoic acid + NADPH + H+ (R04440, EC 1.1.1.86). Catalysed by ketol-acid reductoisomerase: 105038981, 105047589, 105048182.
- Alternative to steps 2-3: (S)-2-Acetolactate => (R)-2,3-Dihydroxy-3-methylbutanoate. (R)-2,3-Dihydroxy-3-methylbutanoate + NADP+ <=> (S)-2-Acetolactate + NADPH + H+ (R04439, EC 1.1.1.86). Catalysed by ketol-acid reductoisomerase: 105038981, 105047589, 105048182.
(4) (R)-2,3-Dihydroxy-3-methylbutanoate <=> 3-Methyl-2-oxobutanoic acid. (R)-2,3-Dihydroxy-3-methylbutanoate <=> 3-Methyl-2-oxobutanoic acid + H2O (R04441, EC 4.2.1.9). Catalysed by dihydroxy-acid dehydratase: 105059042.
(5) 3-Methyl-2-oxobutanoic acid <=> L-Valine. L-Valine + 2-Oxoglutarate <=> 3-Methyl-2-oxobutanoic acid + L-Glutamate (R01214, EC 2.6.1.42). Catalysed by branched-chain amino acid aminotransferase: 105055889, 105058185, 105058186, 140853264.
(6) New starting compound: 2-Oxobutanoate <=> (S)-2-Aceto-2-hydroxybutanoate. Pyruvate + 2-Oxobutanoate <=> (S)-2-Aceto-2-hydroxybutanoate + CO2 (R08648, EC 2.2.1.6). Catalysed by acetolactate synthase I/II/III large subunit: 105038802; acetolactate synthase I/III small subunit: 105036769, 105037762.
(7) (S)-2-Aceto-2-hydroxybutanoate <=> (R)-3-Hydroxy-3-methyl-2-oxopentanoate (R05069, EC 1.1.1.86). Catalysed by ketol-acid reductoisomerase: 105038981, 105047589, 105048182.
(8) (R)-3-Hydroxy-3-methyl-2-oxopentanoate <=> (R)-2,3-Dihydroxy-3-methylpentanoate. (R)-2,3-Dihydroxy-3-methylpentanoate + NADP+ <=> (R)-3-Hydroxy-3-methyl-2-oxopentanoate + NADPH + H+ (R05068, EC 1.1.1.86). Catalysed by ketol-acid reductoisomerase: 105038981, 105047589, 105048182.
(9) (R)-2,3-Dihydroxy-3-methylpentanoate <=> (S)-3-Methyl-2-oxopentanoic acid. (R)-2,3-Dihydroxy-3-methylpentanoate <=> (S)-3-Methyl-2-oxopentanoic acid + H2O (R05070, EC 4.2.1.9). Catalysed by dihydroxy-acid dehydratase: 105059042.
(10) (S)-3-Methyl-2-oxopentanoic acid <=> L-Isoleucine. L-Isoleucine + 2-Oxoglutarate <=> (S)-3-Methyl-2-oxopentanoic acid + L-Glutamate (R02199, EC 2.6.1.42). Catalysed by branched-chain amino acid aminotransferase: 105055889, 105058185, 105058186, 140853264.

## Histidine biosynthesis, PRPP => histidine (module M00026, complete in this genome)
(1) 5-Phospho-alpha-D-ribose 1-diphosphate <=> 1-(5-Phospho-D-ribosyl)-ATP. 1-(5-Phospho-D-ribosyl)-ATP + Diphosphate <=> ATP + 5-Phospho-alpha-D-ribose 1-diphosphate (R01071, EC 2.4.2.17). Catalysed by ATP phosphoribosyltransferase: 105043214, 105054294.
(2) 1-(5-Phospho-D-ribosyl)-ATP <=> Phosphoribosyl-AMP. 1-(5-Phospho-D-ribosyl)-ATP + H2O <=> Phosphoribosyl-AMP + Diphosphate (R04035, EC 3.6.1.31). Catalysed by phosphoribosyl-AMP cyclohydrolase / phosphoribosyl-ATP pyrophosphohydrolase: 105050963.
(3) Phosphoribosyl-AMP <=> 5-(5-Phospho-D-ribosylaminoformimino)-1-(5-phosphoribosyl)-imidazole-4-carboxamide. Phosphoribosyl-AMP + H2O <=> 5-(5-Phospho-D-ribosylaminoformimino)-1-(5-phosphoribosyl)-imidazole-4-carboxamide (R04037, EC 3.5.4.19). Catalysed by phosphoribosyl-AMP cyclohydrolase / phosphoribosyl-ATP pyrophosphohydrolase: 105050963.
(4) 5-(5-Phospho-D-ribosylaminoformimino)-1-(5-phosphoribosyl)-imidazole-4-carboxamide <=> N-(5'-Phospho-D-1'-ribulosylformimino)-5-amino-1-(5''-phospho-D-ribosyl)-4-imidazolecarboxamide (R04640, EC 5.3.1.16). Catalysed by phosphoribosylformimino-5-aminoimidazole carboxamide ribotide isomerase: 105041964.
(5) N-(5'-Phospho-D-1'-ribulosylformimino)-5-amino-1-(5''-phospho-D-ribosyl)-4-imidazolecarboxamide <=> D-erythro-1-(Imidazol-4-yl)glycerol 3-phosphate. N-(5'-Phospho-D-1'-ribulosylformimino)-5-amino-1-(5''-phospho-D-ribosyl)-4-imidazolecarboxamide + L-Glutamine <=> D-erythro-1-(Imidazol-4-yl)glycerol 3-phosphate + 1-(5'-Phosphoribosyl)-5-amino-4-imidazolecarboxamide + L-Glutamate (R04558, EC 4.3.2.10). Catalysed by imidazole glycerol-phosphate synthase: 105060331.
(6) D-erythro-1-(Imidazol-4-yl)glycerol 3-phosphate <=> 3-(Imidazol-4-yl)-2-oxopropyl phosphate. D-erythro-1-(Imidazol-4-yl)glycerol 3-phosphate <=> 3-(Imidazol-4-yl)-2-oxopropyl phosphate + H2O (R03457, EC 4.2.1.19). Catalysed by imidazoleglycerol-phosphate dehydratase: 105047790.
(7) 3-(Imidazol-4-yl)-2-oxopropyl phosphate <=> L-Histidinol phosphate. L-Histidinol phosphate + 2-Oxoglutarate <=> 3-(Imidazol-4-yl)-2-oxopropyl phosphate + L-Glutamate (R03243, EC 2.6.1.9). Catalysed by histidinol-phosphate aminotransferase: 105058717.
(8) L-Histidinol phosphate <=> L-Histidinol. L-Histidinol phosphate + H2O <=> L-Histidinol + Orthophosphate (R03013, EC 3.1.3.15). Catalysed by inositol-phosphate phosphatase / L-galactose 1-phosphate phosphatase / histidinol-phosphatase: 105058778.
(9) L-Histidinol <=> L-Histidinal. L-Histidinol + NAD+ <=> L-Histidinal + NADH + H+ (R03012, EC 1.1.1.23). Catalysed by histidinol dehydrogenase: 105046721.
(10) L-Histidinal <=> L-Histidine. L-Histidinal + H2O + NAD+ <=> L-Histidine + NADH + H+ (R01163, EC 1.1.1.23). Catalysed by histidinol dehydrogenase: 105046721.

## Heme biosynthesis, plants and bacteria, glutamate => heme (module M00121, complete in this genome)
(1) L-Glutamate <=> L-Glutamyl-tRNA(Glu). tRNA(Glu) + L-Glutamate + ATP <=> L-Glutamyl-tRNA(Glu) + Diphosphate + AMP (R05578, EC 6.1.1.17). Catalysed by glutamyl-tRNA synthetase: 105040133, 105052855, 105059736.
(2) L-Glutamyl-tRNA(Glu) <=> (S)-4-Amino-5-oxopentanoate. L-Glutamyl-tRNA(Glu) + NADPH + H+ <=> (S)-4-Amino-5-oxopentanoate + tRNA(Glu) + NADP+ (R04109, EC 1.2.1.70). Catalysed by glutamyl-tRNA reductase: 105034558, 105054529.
(3) (S)-4-Amino-5-oxopentanoate <=> 5-Aminolevulinate. 5-Aminolevulinate <=> (S)-4-Amino-5-oxopentanoate (R02272, EC 5.4.3.8). Catalysed by glutamate-1-semialdehyde 2,1-aminomutase: 105051026, 105061308.
(4) 5-Aminolevulinate <=> Porphobilinogen. 2 5-Aminolevulinate <=> Porphobilinogen + 2 H2O (R00036, EC 4.2.1.24). Catalysed by porphobilinogen synthase: 105059788.
(5) Porphobilinogen <=> Hydroxymethylbilane. 4 Porphobilinogen + H2O <=> Hydroxymethylbilane + 4 Ammonia (R00084, EC 2.5.1.61). Catalysed by hydroxymethylbilane synthase: 105049221, 105059855.
(6) Hydroxymethylbilane <=> Uroporphyrinogen III. Hydroxymethylbilane <=> Uroporphyrinogen III + H2O (R03165, EC 4.2.1.75). Catalysed by uroporphyrinogen-III synthase: 105041388, 105048781.
(7) Uroporphyrinogen III <=> Coproporphyrinogen III. Uroporphyrinogen III <=> Coproporphyrinogen III + 4 CO2 (R03197, EC 4.1.1.37). Catalysed by uroporphyrinogen decarboxylase: 105040768, 105044798, 105057190.
(8) Coproporphyrinogen III <=> Protoporphyrinogen IX. Coproporphyrinogen III + Oxygen <=> Protoporphyrinogen IX + 2 CO2 + 2 H2O (R03220, EC 1.3.3.3). Catalysed by coproporphyrinogen III oxidase: 105039768, 105059913.
(9) Protoporphyrinogen IX <=> Protoporphyrin. Protoporphyrinogen IX + 3 Oxygen <=> Protoporphyrin + 3 Hydrogen peroxide (R03222, EC 1.3.3.4). Catalysed by protoporphyrinogen/coproporphyrinogen III oxidase: 105035555, 105051395.
(10) Protoporphyrin <=> Heme. Protoporphyrin + Fe2+ <=> Heme + 2 H+ (R00310, EC 4.98.1.1). Catalysed by protoporphyrin/coproporphyrin ferrochelatase: 105038123, 105038882, 105051677.

## Phylloquinone biosynthesis, chorismate (+ phytyl-PP) => phylloquinol (module M00932, complete in this genome)
(1) Chorismate <=> Isochorismate (R01717, EC 5.4.4.2). Catalysed by menaquinone-specific isochorismate synthase: 105053482; isochorismate synthase / 2-succinyl-5-enolpyruvyl-6-hydroxy-3-cyclohexene-1-carboxylate synthase / 2-succinyl-6-hydroxy-2,4-cyclohexadiene-1-carboxylate synthase / o-succinylbenzoate synthase: 105061098.
(2) Isochorismate <=> 2-Succinyl-5-enolpyruvyl-6-hydroxy-3-cyclohexene-1-carboxylate. Isochorismate + 2-Oxoglutarate <=> 2-Succinyl-5-enolpyruvyl-6-hydroxy-3-cyclohexene-1-carboxylate + CO2 (R08165, EC 2.2.1.9). Catalysed by isochorismate synthase / 2-succinyl-5-enolpyruvyl-6-hydroxy-3-cyclohexene-1-carboxylate synthase / 2-succinyl-6-hydroxy-2,4-cyclohexadiene-1-carboxylate synthase / o-succinylbenzoate synthase: 105061098.
(3) 2-Succinyl-5-enolpyruvyl-6-hydroxy-3-cyclohexene-1-carboxylate <=> (1R,6R)-6-Hydroxy-2-succinylcyclohexa-2,4-diene-1-carboxylate. 2-Succinyl-5-enolpyruvyl-6-hydroxy-3-cyclohexene-1-carboxylate <=> (1R,6R)-6-Hydroxy-2-succinylcyclohexa-2,4-diene-1-carboxylate + Pyruvate (R08166, EC 4.2.99.20). Catalysed by isochorismate synthase / 2-succinyl-5-enolpyruvyl-6-hydroxy-3-cyclohexene-1-carboxylate synthase / 2-succinyl-6-hydroxy-2,4-cyclohexadiene-1-carboxylate synthase / o-succinylbenzoate synthase: 105061098.
(4) (1R,6R)-6-Hydroxy-2-succinylcyclohexa-2,4-diene-1-carboxylate <=> 2-Succinylbenzoate. 2-Succinylbenzoate + H2O <=> (1R,6R)-6-Hydroxy-2-succinylcyclohexa-2,4-diene-1-carboxylate (R04031, EC 4.2.1.113). Catalysed by isochorismate synthase / 2-succinyl-5-enolpyruvyl-6-hydroxy-3-cyclohexene-1-carboxylate synthase / 2-succinyl-6-hydroxy-2,4-cyclohexadiene-1-carboxylate synthase / o-succinylbenzoate synthase: 105061098.
(5) 2-Succinylbenzoate <=> 2-Succinylbenzoyl-CoA. ATP + 2-Succinylbenzoate + CoA <=> AMP + Diphosphate + 2-Succinylbenzoyl-CoA (R04030, EC 6.2.1.26). Catalysed by o-succinylbenzoate---CoA ligase: 105060927.
(6) 2-Succinylbenzoyl-CoA <=> 1,4-Dihydroxy-2-naphthoyl-CoA. 2-Succinylbenzoyl-CoA <=> 1,4-Dihydroxy-2-naphthoyl-CoA + H2O (R07263, EC 4.1.3.36). Catalysed by naphthoate synthase: 105047162.
(7) 1,4-Dihydroxy-2-naphthoyl-CoA <=> 1,4-Dihydroxy-2-naphthoate. 1,4-Dihydroxy-2-naphthoyl-CoA + H2O <=> 1,4-Dihydroxy-2-naphthoate + CoA (R07262, EC 3.1.2.28). Catalysed by 1,4-dihydroxy-2-naphthoyl-CoA hydrolase: 105035507, 105035778, 105037062.
(8) 1,4-Dihydroxy-2-naphthoate => 2-Carboxy-1,4-naphthoquinone. Reaction R12254. No gene is listed for this step.
(9) 2-Carboxy-1,4-naphthoquinone + Phytyl diphosphate <=> 2-Phytyl-1,4-naphthoquinone. Phytyl diphosphate + 2-Carboxy-1,4-naphthoquinone <=> 2-Phytyl-1,4-naphthoquinone + Diphosphate + CO2 (R12255, EC 2.5.1.130). Catalysed by 2-carboxy-1,4-naphthoquinone phytyltransferase: 105041933.
(10) 2-Phytyl-1,4-naphthoquinone <=> Demethylphylloquinol. 2-Phytyl-1,4-naphthoquinone + NADPH + H+ <=> Demethylphylloquinol + NADP+ (R11061, EC 1.6.5.12). Catalysed by demethylphylloquinone reductase: 105034423.
(11) Demethylphylloquinol <=> Phylloquinol. Demethylphylloquinol + S-Adenosyl-L-methionine <=> Phylloquinol + S-Adenosyl-L-homocysteine (R04994, EC 2.1.1.329). Catalysed by demethylphylloquinol methyltransferase: 105035064.

## Riboflavin biosynthesis, plants and bacteria, GTP => riboflavin/FMN/FAD (module M00125, complete in this genome)
(1) GTP <=> 2,5-Diamino-6-(5-phospho-D-ribosylamino)pyrimidin-4(3H)-one. GTP + 4 H2O <=> Formate + 2,5-Diamino-6-(5-phospho-D-ribosylamino)pyrimidin-4(3H)-one + 2 Orthophosphate (R00425, EC 3.5.4.25). Catalysed by 3,4-dihydroxy 2-butanone 4-phosphate synthase / GTP cyclohydrolase II: 105045732, 105060549.
(2) 2,5-Diamino-6-(5-phospho-D-ribosylamino)pyrimidin-4(3H)-one <=> 5-Amino-6-(5'-phosphoribosylamino)uracil. 2,5-Diamino-6-(5-phospho-D-ribosylamino)pyrimidin-4(3H)-one + H2O <=> 5-Amino-6-(5'-phosphoribosylamino)uracil + Ammonia (R03459, EC 3.5.4.26). Catalysed by diaminohydroxyphosphoribosylaminopyrimidine deaminase / 5-amino-6-(5-phosphoribosylamino)uracil reductase: 105034441, 105060084.
(3) 5-Amino-6-(5'-phosphoribosylamino)uracil <=> 5-Amino-6-(5'-phospho-D-ribitylamino)uracil. 5-Amino-6-(5'-phospho-D-ribitylamino)uracil + NADP+ <=> 5-Amino-6-(5'-phosphoribosylamino)uracil + NADPH + H+ (R03458, EC 1.1.1.193). Catalysed by diaminohydroxyphosphoribosylaminopyrimidine deaminase / 5-amino-6-(5-phosphoribosylamino)uracil reductase: 105034441, 105060084.
(4) 5-Amino-6-(5'-phospho-D-ribitylamino)uracil <=> 5-Amino-6-(1-D-ribitylamino)uracil. 5-Amino-6-(5'-phospho-D-ribitylamino)uracil + H2O <=> 5-Amino-6-(1-D-ribitylamino)uracil + Orthophosphate (R07280, EC 3.1.3.104). Catalysed by FMN hydrolase / 5-amino-6-(5-phospho-D-ribitylamino)uracil phosphatase: 105036728, 105051407; 5-amino-6-(5-phospho-D-ribitylamino)uracil phosphatase: 105054861.
(5) New starting compound: D-Ribulose 5-phosphate <=> L-3,4-Dihydroxybutan-2-one 4-phosphate. D-Ribulose 5-phosphate <=> L-3,4-Dihydroxybutan-2-one 4-phosphate + Formate (R07281, EC 4.1.99.12). Catalysed by 3,4-dihydroxy 2-butanone 4-phosphate synthase / GTP cyclohydrolase II: 105045732, 105060549.
(6) 5-Amino-6-(1-D-ribitylamino)uracil + L-3,4-Dihydroxybutan-2-one 4-phosphate <=> 6,7-Dimethyl-8-(D-ribityl)lumazine. 5-Amino-6-(1-D-ribitylamino)uracil + L-3,4-Dihydroxybutan-2-one 4-phosphate <=> 6,7-Dimethyl-8-(D-ribityl)lumazine + 2 H2O + Orthophosphate (R04457, EC 2.5.1.78). Catalysed by 6,7-dimethyl-8-ribityllumazine synthase: 105051526.
(7) 6,7-Dimethyl-8-(D-ribityl)lumazine <=> Riboflavin. 2 6,7-Dimethyl-8-(D-ribityl)lumazine <=> Riboflavin + 5-Amino-6-(1-D-ribitylamino)uracil (R00066, EC 2.5.1.9). Catalysed by riboflavin synthase: 105047598.
